Cofactor and Prosthetic Group Biosynthesis in Clostridium botulinum A str Hall
Subsystem of EMBL GEMs Clostridium botulinum A str Hall, a genome-scale metabolic model of Clostridium botulinum A str Hall. It holds 107 reactions and 82 genes.
The model file names no subsystems; reactions are grouped by the subsystem or pathway that their identifiers have in BiGG, VMH, KEGG or MetaCyc, so a group may be only a fragment of its pathway.

- Apoprotein + CoA => Acyl carrier protein + H+ + Adenosine 3',5'-bisphosphate in the cytosol. Acyl-carrier protein synthase (EC 2.7.8.7), encoded by YP_001389124.1.
- 4-amino-4-deoxychorismate => 4-Aminobenzoate + H+ + Pyruvate in the cytosol. 4-aminobenzoate synthase (EC 4.1.3.38), encoded by YP_001388269.1.
- Glyceraldehyde 3-phosphate + H+ + Pyruvate => CO2 + 1-deoxy-D-xylulose 5-phosphate in the cytosol. 1-deoxy-D-xylulose 5-phosphate synthase (EC 2.2.1.7), encoded by YP_001387680.1.
- 1-deoxy-D-xylulose 5-phosphate + H+ + NADPH => 2-C-methyl-D-erythritol 4-phosphate + NADP+ in the cytosol. 1-deoxy-D-xylulose reductoisomerase (EC 1.1.1.267), encoded by YP_001388117.1.
- 2-C-methyl-D-erythritol 4-phosphate + CTP + H+ => 4-(cytidine 5'-diphospho)-2-C-methyl-D-erythritol + Diphosphate in the cytosol. 2-C-methyl-D-erythritol 4-phosphate cytidylyltransferase (EC 2.7.7.60), encoded by YP_001389228.1.
- 4-(cytidine 5'-diphospho)-2-C-methyl-D-erythritol + ATP => 2-phospho-4-(cytidine 5'-diphospho)-2-C-methyl-D-erythritol + ADP + H+ in the cytosol. 4-(cytidine 5'-diphospho)-2-C-methyl-D-erythritol kinase (EC 2.7.1.148), encoded by YP_001386080.1.
- 2-phospho-4-(cytidine 5'-diphospho)-2-C-methyl-D-erythritol => 2-C-methyl-D-erythritol 2,4-cyclodiphosphate + CMP in the cytosol. 2-C-methyl-D-erythritol 2,4-cyclodiphosphate synthase (EC 4.6.1.12), encoded by YP_001386025.1.
- 2-C-methyl-D-erythritol 2,4-cyclodiphosphate + NADH => 1-hydroxy-2-methyl-2-(E)-butenyl 4-diphosphate + H2O + NAD+ in the cytosol. 2C-methyl-D-erythritol 2,4 cyclodiphosphate dehydratase, encoded by YP_001388115.1.
- H+ + 1-hydroxy-2-methyl-2-(E)-butenyl 4-diphosphate + NADH => Dimethylallyl diphosphate + H2O + NAD+ in the cytosol. 1-hydroxy-2-methyl-2-(E)-butenyl 4-diphosphate reductase (dmpp) (EC 1.17.1.2), encoded by YP_001387604.1.
- Dimethylallyl diphosphate + Isopentenyl diphosphate => Geranyl diphosphate + Diphosphate in the cytosol. Dimethylallyltranstransferase (EC 2.5.1.1), encoded by YP_001387682.1.
- Geranyl diphosphate + Isopentenyl diphosphate => Farnesyl diphosphate + Diphosphate in the cytosol. Geranyltranstransferase (EC 2.5.1.10), encoded by YP_001387682.1.
- Farnesyl diphosphate + 5 Isopentenyl diphosphate => All-trans-Octaprenyl diphosphate + 5 Diphosphate in the cytosol. Octaprenyl pyrophosphate synthase (EC 2.5.1.90), no gene assigned.
- 1,4-Dihydroxy-2-naphthoate + All-trans-Octaprenyl diphosphate => 2-Demethylmenaquinone 8 + CO2 + H+ + Diphosphate in the cytosol. 1,4-dihydroxy-2-naphthoate octaprenyltransferase, no gene assigned.
- 2-Demethylmenaquinone 8 + S-Adenosyl-L-methionine => S-Adenosyl-L-homocysteine + H+ + Menaquinone 8 in the cytosol. S-adenosylmethione:2-demethylmenaquinone methyltransferase, encoded by YP_001386426.1.
- Farnesyl diphosphate + 8 Isopentenyl diphosphate => 8 Diphosphate + Undecaprenyl diphosphate in the cytosol. Undecaprenyl diphosphate synthase (EC 2.5.1, 2.5.1.31, 2.5.1.), encoded by YP_001387230.1 or YP_001388122.1.
- H+ + 1-hydroxy-2-methyl-2-(E)-butenyl 4-diphosphate + NADH => H2O + Isopentenyl diphosphate + NAD+ in the cytosol. 1-hydroxy-2-methyl-2-(E)-butenyl 4-diphosphate reductase (ipdp) (EC 1.17.1.2), encoded by YP_001387604.1.
- ATP + L-Cysteine + 1-deoxy-D-xylulose 5-phosphate + L-Tyrosine => 4-Methyl-5-(2-phosphoethyl)-thiazole + L-Alanine + AMP + CO2 + H+ + H2O + Diphosphate + 4-Hydroxy-benzyl alcohol in the cytosol. Thiazole phosphate synthesis, encoded by YP_001389302.1.
- 2-Methyl-4-amino-5-hydroxymethylpyrimidine diphosphate + 4-Methyl-5-(2-phosphoethyl)-thiazole + H+ => Diphosphate + Thiamin monophosphate in the cytosol. Thiamine-phosphate diphosphorylase (EC 2.5.1.3), encoded by YP_001386408.1 or YP_001386703.1.
- ATP + Thiamin monophosphate => ADP + Thiamine diphosphate in the cytosol. Thiamine-phosphate kinase (EC 2.7.4.16), no gene assigned.
- 2 H2O + Thiamine diphosphate => H+ + 2 Phosphate + Thiamin in the cytosol. Acidphosphatase (EC 3.1.3.2), no gene assigned.
- ATP + Thiamin => ADP + H+ + Thiamin monophosphate in the cytosol. Thiamine kinase (EC 2.7.1.89), encoded by YP_001386013.1.
- 5-amino-1-(5-phospho-D-ribosyl)imidazole + H2O + NAD+ => 4-Amino-2-methyl-5-phosphomethylpyrimidine + 2 Formate + 3 H+ + NADH in the cytosol. 4-amino-2-methyl-5-phosphomethylpyrimidine synthetase, encoded by YP_001388642.1.
- 4-Amino-2-methyl-5-phosphomethylpyrimidine + ATP => 2-Methyl-4-amino-5-hydroxymethylpyrimidine diphosphate + ADP in the cytosol. Phosphomethylpyrimidine kinase (EC 2.7.4.7), encoded by YP_001386410.1 or YP_001386703.1.
- L-Aspartate + H+ => Beta-Alanine + CO2 in the cytosol. Aspartate 1-decarboxylase (EC 4.1.1.15), encoded by YP_001386196.1 or YP_001386374.1 or YP_001388659.1.
- Beta-Alanine + ATP + (R)-Pantoate => AMP + H+ + (R)-Pantothenate + Diphosphate in the cytosol. Pantothenate synthase (EC 6.3.2.1), encoded by YP_001386375.1.
- ATP + (R)-Pantothenate => D-4'-Phosphopantothenate + ADP + H+ in the cytosol. Pantothenate kinase (EC 2.7.1.33), encoded by YP_001389245.1.
- D-4'-Phosphopantothenate + CTP + L-Cysteine => N-((R)-4-Phosphopantothenoyl)-L-cysteine + CMP + H+ + Diphosphate in the cytosol. Phosphopantothenate-cysteine ligase (EC 6.3.2.5), encoded by YP_001388210.1.
- N-((R)-4-Phosphopantothenoyl)-L-cysteine + H+ => CO2 + Pantetheine 4'-phosphate in the cytosol. Phosphopantothenoylcysteine decarboxylase (EC 4.1.1.36), encoded by YP_001388210.1.
- ATP + H+ + Pantetheine 4'-phosphate => Dephospho-CoA + Diphosphate in the cytosol. Pantetheine-phosphate adenylyltransferase (EC 2.7.7.3), encoded by YP_001388191.1.
- ATP + Dephospho-CoA => ADP + CoA + H+ in the cytosol. Dephospho-CoA kinase (EC 2.7.1.24), encoded by YP_001388740.1.
- L-Aspartate + Fumarate => H+ + Iminoaspartate + Succinate in the cytosol. L-aspartate oxidase (EC 1.5.99), no gene assigned.
- Dihydroxyacetone phosphate + Iminoaspartate => 2 H2O + Phosphate + Quinolinate in the cytosol. Quinolinate synthase (EC 2.5.1.72), encoded by YP_001387350.1.
- 2 H+ + 5-Phospho-alpha-D-ribose 1-diphosphate + Quinolinate => CO2 + Nicotinate D-ribonucleotide + Diphosphate in the cytosol. Nicotinate-nucleotide diphosphorylase (carboxylating) (EC 2.4.2.19), encoded by YP_001387348.1.
- Dethiobiotin + 2 Sulfur <=> Biotin + Hydrogen sulfide in the cytosol. Biotin synthase (EC 2.8.1.6), encoded by YP_001389301.1.
- S-Adenosyl-L-methionine + Dethiobiotin + Sulfur => Biotin + 5'-Deoxyadenosine + H+ + L-Methionine in the cytosol. Biotin synthase (EC 2.8.1.6), encoded by YP_001388029.1.
- 5'-Deoxyadenosine + H2O => 5'-deoxyribose + Adenine in the cytosol. 5'-deoxyadenosine nuclosidase, no gene assigned.
- ATP + Cobinamide + H+ <=> Adenosyl cobinamide + Inorganic triphosphate in the cytosol. Cobinamide adenyltransferase (EC 2.5.1.17), encoded by YP_001386878.1.
- ATP + Cob(I)alamin + H+ <=> Adenosylcobalamin + Inorganic triphosphate in the cytosol. Cob(I)alamin adenosyltransferase (EC 2.5.1.17), encoded by YP_001386878.1.
- ATP + Cobinamide + H2O => Adenosyl cobinamide + Phosphate + Diphosphate in the cytosol. Cobinamide adenyltransferase, no gene assigned.
- ATP + Cob(I)alamin + H2O => Adenosylcobalamin + Phosphate + Diphosphate in the cytosol. Cob(I)alamin adenosyltransferase (EC 2.5.1.17), no gene assigned.
- GTP + H2O => Cyclic pyranopterin monophosphate + Diphosphate in the cytosol. Cyclic pyranopterin monophosphate synthase (EC 4.1.99.18), no gene assigned.
- Cyclic pyranopterin monophosphate + Cu2+ + 2 MoaD Protein with thiocarboxylate => 5 H+ + 2 MoaD Protein with carboxylate + Molybdopterin in the cytosol. Molybdopterin synthase, encoded by YP_001387735.1 and YP_001387738.1.
- ATP + H+ + MoaD Protein with carboxylate => MoaD Protein with bound AMP + Diphosphate in the cytosol. Molybdopterin synthase sulfurylase, encoded by YP_001387734.1.
- IscS with bound sulfur + MoaD Protein with bound AMP + NADH => AMP + IscS sulfur acceptor protein + MoaD Protein with thiocarboxylate + NAD+ in the cytosol. MoaD sulfuration (nadh, assumed), encoded by YP_001387735.1 and YP_001388281.1.
- L-Cysteine + IscS sulfur acceptor protein => L-Alanine + IscS with bound sulfur in the cytosol. ISC Cysteine desulfuration, encoded by YP_001388281.1.
- [2Fe-1S] desulfurated iron-sulfur cluster + IscS with bound sulfur + IscU scaffold protein => 4 H+ + IscS sulfur acceptor protein + IscU with bound [2Fe-2S] cluster in the cytosol. ISC [2Fe-2S] regeneration, encoded by YP_001388280.1 and YP_001388281.1.
- FADH2 + 2 Fe2+ + 2 IscS with bound sulfur + IscU with bound [2Fe-2S] cluster => FAD + 6 H+ + 2 IscS sulfur acceptor protein + IscU with two bound [2Fe-2S] clusters in the cytosol. ISC [2Fe-2S] Synthesis II, encoded by YP_001388280.1 and YP_001388281.1.
- FADH2 + 2 H+ + IscU with two bound [2Fe-2S] clusters => FAD + IscU with bound [4Fe-4S] cluster in the cytosol. ISC [4Fe-4S] Reduction, encoded by YP_001388280.1 and YP_001388281.1.
- 4 H+ + IscU with bound [4Fe-4S] cluster => [4Fe-4S] iron-sulfur cluster + IscU scaffold protein in the cytosol. ISC [4Fe-4S] Transfer, encoded by YP_001388280.1 and YP_001388281.1.
- 2 [4Fe-4S] iron-sulfur cluster + 2 H+ + Hydrogen peroxide => 2 [3Fe-4S] damaged iron-sulfur cluster + 2 Fe3+ + 2 H2O in the cytosol. Iron-sulfur cluster damage (peroxide, spontaneous), spontaneous (no gene).
- [3Fe-4S] damaged iron-sulfur cluster + Fe2+ => [4Fe-4S] iron-sulfur cluster in the cytosol. Iron-sulfur cluster repair, encoded by YP_001386591.1.
- [4Fe-4S] iron-sulfur cluster + 2 S-Adenosyl-L-methionine + H+ + NAD+ + Octanoate (protein bound) => [2Fe-2S] iron-sulfur cluster + 2 5'-Deoxyadenosine + 2 Fe2+ + Lipoate (protein bound) + 2 L-Methionine + NADH in the cytosol. Lipoate synthase, no gene assigned.
- [2Fe-2S] iron-sulfur cluster + S-Adenosyl-L-methionine + Dethiobiotin => [2Fe-1S] desulfurated iron-sulfur cluster + Biotin + 5'-Deoxyadenosine + H+ + L-Methionine in the cytosol. Biotin synthase, encoded by YP_001388029.1.
- Fe2+ + Protoporphyrin => 2 H+ + Protoheme in the cytosol. Ferrochelatase (EC 4.99.1.1), no gene assigned.
- Fe2+ + Sirohydrochlorin => 3 H+ + Siroheme in the cytosol. Sirohydrochlorin ferrochelatase (EC 4.99.1.4), encoded by YP_001386842.1.
- 4 H+ + IscU with bound [2Fe-2S] cluster => [2Fe-2S] iron-sulfur cluster + IscU scaffold protein in the cytosol. ISC [2Fe-2S] Transfer, encoded by YP_001388280.1 and YP_001388281.1.
- ATP + H+ + Molybdopterin => Adenylated molybdopterin + Diphosphate in the cytosol. Molybdopterin adenylyltransferase (EC 2.7.7.75), encoded by YP_001387743.1.
- 2 H+ + Molybdate + Adenylated molybdopterin => AMP + Cu2+ + H2O + Molybdenum cofactor in the cytosol. Molybdenum cofactor synthase, encoded by YP_001387742.1.
- CTP + H+ + Molybdenum cofactor => Molybdopterin cytosine dinucleotide + Diphosphate in the cytosol. Molybdopterin cytidine dinucleotide synthase, encoded by YP_001388561.1.
- D-Ribulose 5-phosphate => 3,4-dihydroxy-2-butanone 4-phosphate + Formate + H+ in the cytosol. 3,4-Dihydroxy-2-butanone-4-phosphate synthase (EC 4.1.99.12), encoded by YP_001388598.1 or YP_001388650.1.
- 4-(1-D-Ribitylamino)-5-aminouracil + 3,4-dihydroxy-2-butanone 4-phosphate => 6,7-Dimethyl-8-(1-D-ribityl)lumazine + 2 H2O + Phosphate in the cytosol. Riboflavin synthase (EC 2.5.1.78), encoded by YP_001388597.1.
- 2 6,7-Dimethyl-8-(1-D-ribityl)lumazine => 4-(1-D-Ribitylamino)-5-aminouracil + Riboflavin in the cytosol. Riboflavin synthase (EC 2.5.1.9), no gene assigned.
- ATP + Riboflavin => ADP + FMN + H+ in the cytosol. Riboflavin kinase (EC 2.7.1.26), encoded by YP_001388105.1.
- ATP + FMN + H+ => FAD + Diphosphate in the cytosol. FMN adenylyltransferase (EC 2.7.7.2), encoded by YP_001388105.1.
- FMN + H+ + NADH => Reduced FMN + NAD+ in the cytosol. FMN reductase (EC 1.5.1.42), encoded by YP_001387955.1.
- ATP + Dihydropteroate + L-Glutamate => ADP + 7,8-Dihydrofolate + H+ + Phosphate in the cytosol. Dihydrofolate synthase (EC 6.3.2.17), encoded by YP_001388891.1.
- 7,8-Dihydrofolate + H+ + NADPH <=> NADP+ + 5,6,7,8-Tetrahydrofolate in the cytosol. Dihydrofolate reductase (EC 1.5.1.3), encoded by YP_001386210.1.
- Oxidized glutathione + H+ + NADPH <=> 2 Reduced glutathione + NADP+ in the cytosol. Glutathione oxidoreductase (EC 1.8.1.7), no gene assigned.
- GTP + H2O => 2-Amino-4-hydroxy-6-(erythro-1,2,3-trihydroxypropyl)dihydropteridine triphosphate + Formate + H+ in the cytosol. GTP cyclohydrolase I (EC 3.5.4.16), encoded by YP_001387448.1.
- 2-Amino-4-hydroxy-6-(erythro-1,2,3-trihydroxypropyl)dihydropteridine triphosphate + H2O => Dihydroneopterin monophosphate + H+ + Diphosphate in the cytosol. Dihydroneopterin triphosphate pyrophosphatase (EC 3.6.1.67), encoded by YP_001386585.1 or YP_001386916.1.
- Dihydroneopterin monophosphate + H2O => Dihydroneopterin + Phosphate in the cytosol. Dihydroneopterin monophosphate dephosphorylase (EC 3.6.1.-), encoded by YP_001386688.1 or YP_001386916.1.
- GTP + 3 H2O => 2,5-Diamino-6-(ribosylamino)-4-(3H)-pyrimidinone 5'-phosphate + Formate + 2 H+ + Diphosphate in the cytosol. GTP cyclohydrolase II (25drapp) (EC 3.5.4.25), encoded by YP_001388598.1.
- 2,5-Diamino-6-(ribosylamino)-4-(3H)-pyrimidinone 5'-phosphate + H+ + H2O => 5-Amino-6-(5'-phosphoribosylamino)uracil + Ammonium in the cytosol. Diaminohydroxyphosphoribosylaminopryrimidine deaminase (25drapp) (EC 3.5.4.26), no gene assigned.
- 5-Amino-6-(5'-phosphoribosylamino)uracil + H+ + NADPH => 5-Amino-6-(5'-phosphoribitylamino)uracil + NADP+ in the cytosol. 5-amino-6-(5-phosphoribosylamino)uracil reductase (EC 1.1.1.193), encoded by YP_001388600.1.
- 5-Amino-6-(5'-phosphoribitylamino)uracil + H2O => 4-(1-D-Ribitylamino)-5-aminouracil + Phosphate in the cytosol. Pyrimidine phosphatase (EC 3.1.3.-), no gene assigned.
- ATP + GTP => AMP + Guanosine 3'-diphosphate 5'-triphosphate + H+ in the cytosol. GTP diphosphokinase (EC 2.7.6.5), encoded by YP_001386141.1 or YP_001388788.1.
- Guanosine 3'-diphosphate 5'-triphosphate + H2O => GTP + Diphosphate in the cytosol. Guanosine 3'-diphosphate 5'-triphosphate 3'-diphosphatase (EC 3.1.7.2), no gene assigned.
- 4-Methyl-5-(2-hydroxyethyl)-thiazole + ATP => 4-Methyl-5-(2-phosphoethyl)-thiazole + ADP + H+ in the cytosol. Hydroxyethylthiazole kinase (EC 2.7.1.50), encoded by YP_001386409.1 or YP_001388022.1 or YP_001389123.1.
- 4-Amino-5-hydroxymethyl-2-methylpyrimidine + ATP => 4-Amino-2-methyl-5-phosphomethylpyrimidine + ADP + H+ in the cytosol. Hydroxymethylpyrimidine kinase (ATP) (EC 2.7.1.49), encoded by YP_001386410.1 or YP_001386703.1 or YP_001387291.1.
- 3-Methyl-2-oxobutanoate + H2O + 5,10-Methylenetetrahydrofolate => 2-Dehydropantoate + 5,6,7,8-Tetrahydrofolate in the cytosol. 3-methyl-2-oxobutanoate hydroxymethyltransferase (EC 2.1.2.11), encoded by YP_001386376.1.
- 2-Dehydropantoate + H+ + NADPH => NADP+ + (R)-Pantoate in the cytosol. 2-dehydropantoate 2-reductase (EC 1.1.1.169), encoded by YP_001387080.1.
- H2O + NAD+ => AMP + 2 H+ + NMN in the cytosol. NAD diphosphatase (EC 3.6.1.9), encoded by YP_001385996.1 or YP_001388996.1.
- ATP + NAD+ => ADP + H+ + NADP+ in the cytosol. NAD kinase (EC 2.7.1.23), encoded by YP_001387678.1.
- ATP + Deamino-NAD+ + Ammonium => AMP + H+ + NAD+ + Diphosphate in the cytosol. NAD synthase (nh3) (EC 6.3.1.5), encoded by YP_001386356.1 or YP_001387093.1.
- H2O + Nicotinamide => Nicotinate + Ammonium in the cytosol. Nicotinamidase (EC 3.5.1.19), encoded by YP_001386869.1 or YP_001387050.1.
- O-Succinylbenzoyl-CoA => CoA + 1,4-Dihydroxy-2-naphthoate in the cytosol. Naphthoate synthase (EC 4.1.3.36), no gene assigned.
- ATP + H+ + Octanoate (n-C8:0) => AMP + Octanoate (protein bound) + Diphosphate in the cytosol. Octanoate non-lipoylated apo domain ligase, encoded by YP_001387518.1.
- ATP + N Ribosylnicotinamide C11H15N2O5 => ADP + H+ + NMN in the cytosol. Ribosylnicotinamide kinase (EC 2.7.1.22), encoded by YP_001387975.1.
- 4-Hydroxy-L-threonine + ATP => ADP + H+ + O-Phospho-4-hydroxy-L-threonine in the cytosol. 4-Hydroxy-L-threonine kinase (EC 2.7.1), no gene assigned.
- H2O + O-Phospho-4-hydroxy-L-threonine => 4-Hydroxy-L-threonine + Phosphate in the cytosol. 4-Hydroxy-L-threonine synthase (EC 4.2.3.1), encoded by YP_001387521.1.
- Coproporphyrinogen III + 2 H+ + O2 => 2 CO2 + 2 H2O + Protoporphyrinogen IX in the cytosol. Coproporphyrinogen oxidase (O2 required) (EC 1.3.3.3), encoded by YP_001388146.1 or YP_001388785.1.
- 1.5 O2 + Protoporphyrinogen IX => 3 H2O + Protoporphyrin in the cytosol. Protoporphyrinogen oxidase (aerobic) (EC 1.3.3.4), encoded by YP_001386097.1.
- L-Glutamate 1-semialdehyde <=> 5-Amino-4-oxopentanoate in the cytosol. Glutamate-1-semialdehyde aminotransferase (EC 5.4.3.8), no gene assigned.
- 2 5-Amino-4-oxopentanoate => H+ + 2 H2O + Porphobilinogen in the cytosol. Porphobilinogen synthase (EC 4.2.1.24), encoded by YP_001386846.1.
- H2O + 4 Porphobilinogen => Hydroxymethylbilane + 4 Ammonium in the cytosol. Hydroxymethylbilane synthase (EC 4.3.1.8), encoded by YP_001386843.1.
- Hydroxymethylbilane => H2O + Uroporphyrinogen III in the cytosol. Uroporphyrinogen-III synthase (EC 4.2.1.75), encoded by YP_001386844.1.
- 2 S-Adenosyl-L-methionine + Uroporphyrinogen III => 2 S-Adenosyl-L-homocysteine + Dihydrosirohydrochlorin + H+ in the cytosol. Uroporphyrinogen methyltransferase (EC 2.1.1.107), encoded by YP_001386844.1.
- Dihydrosirohydrochlorin + NAD+ => H+ + NADH + Sirohydrochlorin in the cytosol. Sirohydrochlorin dehydrogenase (NAD) (EC 1.3.1.76), encoded by YP_001386842.1.
- 4 H+ + Uroporphyrinogen III => 4 CO2 + Coproporphyrinogen III in the cytosol. Uroporphyrinogen decarboxylase (uroporphyrinogen III) (EC 4.1.1.37), no gene assigned.
- L-Glutamyl-tRNA(Glu) + H+ + NADPH => L-Glutamate 1-semialdehyde + NADP+ + TRNA (Glu) in the cytosol. Glutamyl-tRNA reductase (EC 1.2.1.70), no gene assigned.
- ATP + L-Glutamate + TRNA (Glu) => AMP + L-Glutamyl-tRNA(Glu) + Diphosphate in the cytosol. Glutamyl-tRNA synthetase (EC 6.1.1.24), encoded by YP_001387013.1.
- H2O + Pyridoxamine 5'-phosphate => Phosphate + Pyridoxamine in the cytosol. Hypothetical enyme (EC 3.1.3.74), no gene assigned.
- ATP + Pyridoxamine => ADP + H+ + Pyridoxamine 5'-phosphate in the cytosol. Pyridoxamine kinase (EC 2.7.1.35), encoded by YP_001387291.1.
- H2O + Pyridoxine 5'-phosphate => Phosphate + Pyridoxine in the cytosol. Pyridoxine 5-phosphate phosphatase (EC 3.1.3.74), encoded by YP_001388311.1.
- ATP + Pyridoxine => ADP + H+ + Pyridoxine 5'-phosphate in the cytosol. Pyridoxine kinase (EC 2.7.1.35), encoded by YP_001387291.1.
- ATP + Pyridoxal => ADP + H+ + Pyridoxal 5'-phosphate in the cytosol. Pyridoxal kinase (EC 2.7.1.35), encoded by YP_001387291.1.
- H2O + Pyridoxal 5'-phosphate => Phosphate + Pyridoxal in the cytosol. Pyridoxal 5-phosphate phosphatase (EC 3.1.3.74), encoded by YP_001387501.1 or YP_001388311.1 or YP_001389055.1.